Glycerophospholipid metabolism in an organism or community that the file does not name
Subsystem of iNS937 (AdrianoSilva19/Lipid_GEM), a genome-scale metabolic model of an organism or community that the file does not name. It holds 7 reactions and 6 genes.

reaction | equation | compartment | EC | gene rule | PMID
G3PD1: glycerol-3-phosphate dehydrogenase (NAD) | Dihydroxyacetone phosphate + H+ + NADH <-> Glycerol 3-phosphate + NAD+ | H | 1.1.1.8, 1.1.1.94 | evm.model.NODE_2285_length_75441_cov_58.869011.16 | -
G3PD2: glycerol-3-phosphate dehydrogenase [NAD(P)] | Dihydroxyacetone phosphate + H+ + NADPH <-> Glycerol 3-phosphate + NADP+ | H | 1.1.1.94 | NSV4U004156.m.21071 | -
G3PO: glycerol-3-phosphate oxidase | Dihydroxyacetone phosphate + Hydrogen peroxide <-> Glycerol 3-phosphate + O2 | H | 1.1.3.21 | evm.model.NODE_2484_length_10708_cov_31.966940.3 | -
GPDDA2: glycerophosphodiester phosphodiesterase | sn-Glycero-3-phosphoethanolamine + H2O -> Ethanolamine + Glycerol 3-phosphate + H+ | cytoplasm | 3.1.4.2, 3.1.4.46 | evm.model.NODE_8929_length_56817_cov_38.554077.1 | -
ETHAK: ethanolamine kinase | ATP + Ethanolamine -> ADP + Ethanolamine phosphate + H+ | cytoplasm | 2.7.1.82 | NSV4U005028.m.22371 | -
PETHCT: CTP: phosphatidylethanolamine cytidylyltransferase | CTP + Ethanolamine phosphate + H+ -> CDPethanolamine + Diphosphate | cytoplasm | 2.7.7.14 | evm.model.NODE_8291_length_32038_cov_42.895561.10 | -
SERDC: serine decarboxylase | H+ + L-Serine -> CO2 + Ethanolamine | cytoplasm | 4.1.1 | - | -

Genes: NSV4U005028.m.22371, evm.model.NODE_2285_length_75441_cov_58.869011.16, NSV4U004156.m.21071, evm.model.NODE_2484_length_10708_cov_31.966940.3, evm.model.NODE_8929_length_56817_cov_38.554077.1, evm.model.NODE_8291_length_32038_cov_42.895561.10